One subsystem of MD2 (SystemsBioinformatics/pub-data), a genome-scale metabolic model of Pseudomonas putida KT2440: 7 reactions and 4 genes.

1. Iron transporter
   Iron [extracellular space] ⇌ Iron [periplasm]
   Genes: PP_2595 or PP_2596

2. Iron transporter
   Iron [periplasm] ⇌ Iron [cytosol]
   Genes: PP_2595 or PP_2596

3. Hexa-acyl LPS biosynthesis
   ADP-D-glycero-D-manno-heptose + 3 ADP-L-glycero-D-manno-heptose + KO-KDO-laur-hde-lipid4 + UDP-N-acetyl-D-glucosamine + UDPglucose + UDPgalactose → 4 ADP + 7 H+ + LPS with hexaacyl lipidA + 3 UDP  (cytosol)
   Genes: PP_0342

4. Penta-acyl LPS biosynthesis
   ADP-D-glycero-D-manno-heptose + 3 ADP-L-glycero-D-manno-heptose + KO-KDO-pentaacyl-lipid4 + UDP-N-acetyl-D-glucosamine + UDPglucose + UDPgalactose → 4 ADP + 7 H+ + LPS with pentaacyl lipidA + 3 UDP  (cytosol)
   Genes: PP_0342

5. Tetra-acyl LPS biosynthesis
   ADP-D-glycero-D-manno-heptose + 3 ADP-L-glycero-D-manno-heptose + KO-KDO-LIPID A + UDP-N-acetyl-D-glucosamine + UDPglucose → 4 ADP + 6 H+ + LPS with tetraacyl lipidA + 2 UDP  (cytosol)
   Genes: PP_0342

6. Glyoxalase I; Ni-dependent, EC 4.4.1.5
   (R)-S-Lactoylglutathione ⇌ Reduced glutathione + Methylglyoxal  (cytosol)
   Genes: PP_3766

7. Lactoylglutathione lyase, EC 4.4.1.5
   Reduced glutathione + Methylglyoxal → (R)-S-Lactoylglutathione  (cytosol)
   Genes: PP_3766

Subsystem: MetaDraft reactions bigg2-ype